Lactobacillus farciminis strain CNCM-I-3699-R (Tjmoutinho/Lactobacillus): genome-scale metabolic model of Companilactobacillus farciminis
File 1612.28.xml in the GitHub repository Tjmoutinho/Lactobacillus.

The model has 977 reactions, 1053 metabolites and 533 genes. Metabolites by compartment: cytosol 961, extracellular 92.
The model file names no subsystems; reactions are grouped by the subsystem or pathway that their identifiers have in BiGG, VMH, KEGG or MetaCyc, so a group may be only a fragment of its pathway.

Subsystems (reactions, genes):
- Reactions with no subsystem: 266, 204
- Transport: 97, 96
- Exchange and demand reactions: 93, 0
- Purine metabolism: 37, 33
- Pyrimidine metabolism: 28, 32
- Glycolysis / Gluconeogenesis: 20, 31
- Arginine and proline metabolism: 20, 15
- Glycine, serine and threonine metabolism: 20, 23
- Porphyrin and chlorophyll metabolism: 16, 3
- Galactose metabolism: 15, 21
- Pentose phosphate pathway: 15, 14
- Histidine metabolism: 14, 14
- Cysteine and methionine metabolism: 12, 12
- Pantothenate and CoA biosynthesis: 11, 6
- Alanine, aspartate and glutamate metabolism: 11, 16
- One carbon pool by folate: 11, 8
- Amino sugar and nucleotide sugar metabolism: 11, 10
- Starch and sucrose metabolism: 9, 11
- Pyruvate metabolism: 9, 12
- Terpenoid backbone biosynthesis: 9, 8
- Folate biosynthesis: 8, 4
- Riboflavin metabolism: 8, 6
- Glycerophospholipid metabolism: 8, 9
- Nicotinate and nicotinamide metabolism: 8, 8
- Peptidoglycan biosynthesis: 7, 5
- Propanoate metabolism: 7, 10
- Lysine biosynthesis: 7, 4
- Vitamin B6 metabolism: 7, 4
- Fructose and mannose metabolism: 7, 9
- Glyoxylate and dicarboxylate metabolism: 7, 5
- Naphthalene degradation: 7, 4
- Ubiquinone and other terpenoid-quinone biosynthesis: 7, 7
- Primary bile acid biosynthesis: 6, 3
- Fatty acid elongation: 6, 1
- Anthocyanin biosynthesis: 6, 1
- Pentose and glucuronate interconversions: 6, 9
- Thiamine metabolism: 6, 5
- Inositol phosphate metabolism: 4, 4
- Retinol metabolism: 4, 4
- Valine, leucine and isoleucine degradation: 4, 2
- Glutathione metabolism: 4, 4
- Methane metabolism: 3, 6
- Citrate cycle (TCA cycle): 3, 2
- Phosphonate and phosphinate metabolism: 3, 4
- Geraniol degradation: 3, 1
- Fatty acid biosynthesis: 3, 4
- Carbon fixation in photosynthetic organisms: 3, 3
- Isoquinoline alkaloid biosynthesis: 3, 1
- superpathway of chorismate metabolism: 3, 1
- Streptomycin biosynthesis: 3, 3
- Drug metabolism - cytochrome P450: 3, 3
- Tryptophan metabolism: 3, 2
- D-Glutamine and D-glutamate metabolism: 3, 3
- Limonene and pinene degradation: 2, 1
- glycerol-3-phosphate to cytochrome bo oxidase electron transfer: 2, 1
- Taurine and hypotaurine metabolism: 2, 4
- Phenylalanine metabolism: 2, 2
- Fatty Acid Degradation: 2, 4
- Steroid biosynthesis: 2, 1
- Arachidonic acid metabolism: 2, 1
- Ether lipid metabolism: 2, 1
- Polycyclic aromatic hydrocarbon degradation: 2, 1
- Lysine degradation: 2, 1
- Chloroalkane and chloroalkene degradation: 2, 3
- Aminobenzoate degradation: 2, 1
- Butanoate metabolism: 2, 4
- D-Alanine metabolism: 2, 2
- Carotenoid biosynthesis: 2, 2
- Glycerolipid metabolism: 2, 5
- Benzoate degradation: 2, 1
- long-chain fatty acid activation: 2, 3
- Drug metabolism - other enzymes: 2, 2
- Tyrosine metabolism: 2, 4
- Biosynthesis of siderophore group nonribosomal peptides: 1, 1
- S-adenosyl-L-methionine cycle I: 1, 1
- superpathway of purines degradation in plants: 1, 1
- (aminomethyl)phosphonate degradation: 1, 1
- 2-deoxy-D-glucose 6-phosphate degradation: 1, 1
- pyruvate fermentation to opines: 1, 2
- poly(ribitol phosphate) wall teichoic acid biosynthesis I (B. subtilis): 1, 1
- fructan biosynthesis: 1, 1
- glycerol degradation I: 1, 2
- citrate lyase activation: 1, 1
- Sphingolipid metabolism: 1, 1
- Clavulanic acid biosynthesis: 1, 2
- Synthesis and degradation of ketone bodies: 1, 1
- Phenylalanine, tyrosine and tryptophan biosynthesis: 1, 1
- Lipoic acid metabolism: 1, 2
- succinoglycan biosynthesis: 1, 1
- Flavone and flavonol biosynthesis: 1, 1
- rubber biosynthesis: 1, 1
- beta-Alanine metabolism: 1, 1
- Nitrogen metabolism: 1, 1
- sophoraflavanone G biosynthesis: 1, 1
- glycerol degradation V: 1, 3
- heterolactic fermentation: 1, 2
- ATP biosynthesis: 1, 4
- Lipopolysaccharide biosynthesis: 1, 1
- superpathway of methylglyoxal degradation: 1, 3
- dibenzothiophene desulfurization: 1, 2
- Cyanoamino acid metabolism: 1, 1
- Metabolism of xenobiotics by cytochrome P450: 1, 3
- Ascorbate and aldarate metabolism: 1, 1
- Glycosphingolipid biosynthesis - ganglio series: 1, 1
- L-methionine salvage from L-homocysteine: 1, 1
- L-lysine biosynthesis V: 1, 1
- Atrazine degradation: 1, 2
- superpathway of cytosolic glycolysis (plants), pyruvate dehydrogenase and TCA cycle: 1, 1
- C5-Branched dibasic acid metabolism: 1, 1
- sedoheptulose bisphosphate bypass: 1, 2
- pentose phosphate pathway (oxidative branch) I: 1, 1
- 2'-deoxymugineic acid phytosiderophore biosynthesis: 1, 1
- superpathway of pentose and pentitol degradation: 1, 2
- enterobacterial common antigen biosynthesis: 1, 0
- L-isoleucine degradation I: 1, 0
- L-leucine degradation I: 1, 0

Biomass reaction GramPositiveBiomass auto biomass: 41.2914 ATP + 0.00793966 NAD + 0.00793966 NADP + 0.00793966 CoA + 0.00793966 FAD + 0.00793966 Pyridoxal phosphate + 0.00793966 S-Adenosyl-L-methionine + 0.261005 L-Glutamate + 0.00793966 Heme + 0.00793966 Mn2+ + 0.409331 Glycine + 0.00793966 Zn2+ + 0.267561 L-Alanine + 0.0424026 GTP + 0.323695 L-Lysine + 0.148326 L-Aspartate + 0.00793966 GSH + 0.00793966 Sulfate + 0.193398 L-Arginine + 0.0261242 CTP + 0.261005 L-Glutamine + 0.216753 L-Serine + 0.00793966 TPP + 0.00793966 Cu2+ + 0.113498 L-Methionine + 0.0282247 UTP + 0.00793966 Ca2+ + 0.0544956 L-Tryptophan + 0.176189 L-Phenylalanine + 41.257 H+ + 0.11104 L-Tyrosine + 0.056954 L-Cysteine + 0.00793966 Tetrahydrofolate + 0.00793966 Cl- + 0.34746 L-Leucine + 0.0173817 dATP + 0.00793966 Putrescine + 0.0819482 L-Histidine + 0.161028 L-Proline + 0.148326 L-Asparagine + 0.00793966 Co2+ + 0.307716 L-Valine + 0.186842 L-Threonine + 0.00793966 Calomide + 0.00793966 10-Formyltetrahydrofolate + 0.00793966 K+ + 0.00793966 Riboflavin + 0.00949581 dGTP + 0.00793966 Mg + 0.00793966 Spermidine + 0.270429 L-Isoleucine + 0.00793966 5-Methyltetrahydrofolate + 0.00949581 dCTP + 0.0173817 TTP + 0.00793966 Siroheme + 0.00180606 Bactoprenyl diphosphate + 0.00793966 Fe2+ + 0.00793966 fe3 + 0.00180606 tcam + 0.00793966 ACP + 0.00793966 2-Demethylmenaquinone 8 + 0.00793966 Menaquinone 8 + 0.00858713 phosphatidylethanolamine dioctadecanoyl + 0.00858713 Phosphatidylglycerol dioctadecanoyl + 0.00793966 Ubiquinone-8 + 0.00180606 Peptidoglycan polymer (n subunits) + 0.00180606 glycerol teichoic acid (n=45), linked, unsubstituted + 0.00180606 glycerol teichoic acid (n=45), linked, D-ala substituted + 0.00180606 glycerol teichoic acid (n=45), linked, glucose substituted + 0.00858713 Diisoheptadecanoylphosphatidylethanolamine + 0.00858713 Dianteisoheptadecanoylphosphatidylethanolamine + 0.00858713 Diisoheptadecanoylphosphatidylglycerol + 0.00858713 Dianteisoheptadecanoylphosphatidylglycerol + 0.00180606 Stearoyllipoteichoic acid (n=24), linked, unsubstituted + 0.00180606 Isoheptadecanoyllipoteichoic acid (n=24), linked, unsubstituted + 0.00180606 Anteisoheptadecanoyllipoteichoic acid (n=24), linked, unsubstituted + 0.00180606 Stearoyllipoteichoic acid (n=24), linked, glucose substituted + 0.00180606 Isoheptadecanoyllipoteichoic acid (n=24), linked, glucose substituted + 0.00180606 Anteisoheptadecanoyllipoteichoic acid (n=24), linked, glucose substituted + 0.00180606 Stearoyllipoteichoic acid (n=24), linked, N-acetyl-D-glucosamine + 0.00180606 Isoheptadecanoyllipoteichoic acid (n=24), linked, N-acetyl-D-glucosamine + 0.00180606 Anteisoheptadecanoyllipoteichoic acid (n=24), linked, N-acetyl-D-glucosamine + 0.00180606 Stearoyllipoteichoic acid (n=24), linked, D-alanine substituted + 0.00180606 Isoheptadecanoyllipoteichoic acid (n=24), linked, D-alanine substituted + 0.00180606 Anteisoheptadecanoyllipoteichoic acid (n=24), linked, D-alanine substituted + 0.00858713 Stearoylcardiolipin (B. subtilis) + 0.00858713 Isoheptadecanoylcardiolipin (B. subtilis) + 0.00858713 Anteisoheptadecanoylcardiolipin (B. subtilis) + Protein biosynthesis + DNA replication + RNA transcription => 45.354 H2O + 41.257 ADP + 41.2491 Phosphate + 0.184901 PPi + 0.00793966 Dimethylbenzimidazole + 0.00793966 Cobinamide + Biomass + 0.00793966 apo-ACP + 0.00722423 Peptidoglycan polymer (n-1 subunits)